One subsystem of Path2Models BMID000000142049, a genome-scale metabolic model of Streptococcus equi subsp. zooepidemicus (strain MGCS10565): 24 reactions and 19 genes.
The model assigns no subsystems; reactions are grouped by the KEGG pathway of their KEGG reaction, so a group may be only a fragment of its pathway. Arrows are two-way because the pipeline did not curate directions.

- CoA + acetoacetyl-CoA(4-) ⇌ 2 acetyl-CoA(4-) in the intracellular. Acetyl-CoA:acetyl-CoA C-acetyltransferase (EC 2.3.1.16, 2.3.1.9), encoded by Sez_1399 or Sez_1437.
- dihydrolipoylprotein + acetyl-CoA(4-) ⇌ CoA + [Dihydrolipoyllysine-residue acetyltransferase] S-acetyldihydrolipoyllysine in the intracellular. acetyl-CoA:enzyme N6-(dihydrolipoyl)lysine S-acetyltransferase (EC 2.3.1.12), encoded by Sez_1220 or Sez_1219 or Sez_1221 or Sez_1222.
- H(+) + [Dihydrolipoyllysine-residue acetyltransferase] S-acetyldihydrolipoyllysine + Thiamine diphosphate ⇌ 2-Hydroxyethyl-ThPP + Enzyme N6-(lipoyl)lysine in the intracellular. R03270 (EC 1.2.4.1), encoded by Sez_1221 or Sez_1222 or Sez_1219 or Sez_1220.
- H(+) + H(+) + pyruvate + Thiamine diphosphate ⇌ CO(2) + 2-Hydroxyethyl-ThPP in the intracellular. pyruvate:thiamin diphosphate acetaldehydetransferase (decarboxylating) (EC 1.2.4.1, 2.2.1.6, 4.1.1.1), encoded by Sez_1221 or Sez_1222 or Sez_1219 or Sez_1220.
- H(+) + oxaloacetate + phosphate ⇌ CO(2) + H2O + phosphoenolpyruvate in the intracellular. phosphate:oxaloacetate carboxy-lyase (adding phosphate;phosphoenolpyruvate-forming) (EC 4.1.1.31), encoded by Sez_0714.
- H(+) + oxaloacetate ⇌ CO(2) + pyruvate in the intracellular. oxaloacetate carboxy-lyase (pyruvate-forming) (EC 1.1.1.38, 1.1.1.40, 4.1.1.-, 4.1.1.3), encoded by Sez_0992.
- H(+) + CO(2) + reduced ferredoxin + acetyl-CoA(4-) ⇌ CoA + oxidized ferredoxin + pyruvate in the intracellular. pyruvate:ferredoxin 2-oxidoreductase (CoA-acetylating) (EC 1.2.7.-, 1.2.7.1), encoded by Sez_0326 or Sez_1219 or Sez_1220 or Sez_1221 or Sez_1222 or Sez_1808.
- H(+) + NADH(2-) + pyruvate ⇌ (S)-lactate + NAD(+) in the intracellular. (S)-Lactate:NAD+ oxidoreductase (EC 1.1.1.27), encoded by Sez_1022.
- 2 H(+) + pyruvate + 2 ferrocytochrome c ⇌ (S)-lactate + 2 ferricytochrome c in the intracellular. (S)-Lactate:ferricytochrome-c 2-oxidoreductase (EC 1.1.2.3), encoded by Sez_1022.
- pyruvate + (S)-malate ⇌ (S)-lactate + oxaloacetate in the intracellular. (S)-Lactate:oxaloacetate oxidoreductase (EC 1.1.99.7), encoded by Sez_1022.
- CO(2) + ADP + phosphoenolpyruvate ⇌ ATP + oxaloacetate in the intracellular. ATP:oxaloacetate carboxy-lyase (transphosphorylating;phosphoenolpyruvate-forming) (EC 4.1.1.49), encoded by Sez_0714.
- H(+) + oxaloacetate + GTP ⇌ CO(2) + GDP(2-) + phosphoenolpyruvate in the intracellular. GTP:oxaloacetate carboxy-lyase (adding GTP;phosphoenolpyruvate-forming) (EC 4.1.1.32), encoded by Sez_0714.
- H(+) + CO(2) + phosphoenolpyruvate + IDP ⇌ ITP(3-) + oxaloacetate in the intracellular. ITP:oxaloacetate carboxy-lyase (adding ITP; phosphoenolpyruvate-forming) (EC 4.1.1.32, 4.1.1.49), encoded by Sez_0714.
- pyruvate + ATP + bicarbonate ⇌ H(+) + oxaloacetate + ADP + phosphate in the intracellular. Pyruvate:carbon-dioxide ligase (ADP-forming) (EC 6.4.1.1), encoded by Sez_0992.
- pyruvate + ATP ⇌ H(+) + ADP + phosphoenolpyruvate in the intracellular. ATP:pyruvate 2-O-phosphotransferase (EC 2.7.1.40), encoded by Sez_0882 or Sez_1070.
- pyruvate + ribonucleoside triphosphate ⇌ ribonucleoside diphosphate + phosphoenolpyruvate in the intracellular. NTP:pyruvate O2-phosphotransferase (EC 2.7.1.40), encoded by Sez_0882.
- H2O + pyruvate + ATP ⇌ 2 H(+) + AMP + phosphoenolpyruvate + phosphate in the intracellular. ATP:pyruvate,water phosphotransferase (EC 2.7.9.2), encoded by Sez_0882.
- H(+) + NADH(2-) + Enzyme N6-(lipoyl)lysine ⇌ dihydrolipoylprotein + NAD(+) in the intracellular. enzyme N6-(dihydrolipoyl)lysine:NAD+ oxidoreductase (EC 1.8.1.4), encoded by Sez_1219 or Sez_1220 or Sez_1221 or Sez_1222.
- H(+) + NADH(2-) + acetyl-CoA(4-) ⇌ CoA + acetaldehyde + NAD(+) in the intracellular. acetaldehyde:NAD+ oxidoreductase (CoA-acetylating) (EC 1.2.1.10), encoded by Sez_0043.
- CoA + pyruvate ⇌ acetyl-CoA(4-) + formate in the intracellular. Acetyl-CoA:formate C-acetyltransferase (EC 1.97.1.4, 2.3.1.54), encoded by Sez_0326 or Sez_1808 or Sez_1219 or Sez_1220 or Sez_1221 or Sez_1222.
- H(+) + malonyl-CoA(5-) + ADP + phosphate ⇌ acetyl-CoA(4-) + ATP + bicarbonate in the intracellular. Acetyl-CoA:carbon-dioxide ligase (ADP-forming) (EC 6.4.1.2), encoded by Sez_0412 or Sez_0416 or Sez_0417.
- acetyl phosphate(2-) + ADP ⇌ acetate + ATP in the intracellular. ATP:acetate phosphotransferase (EC 2.7.2.1, 2.7.2.15), encoded by Sez_0124.
- H2O + acetyl phosphate(2-) ⇌ H(+) + acetate + phosphate in the intracellular. Acetyl phosphate phosphohydrolase (EC 3.6.1.7), encoded by Sez_1653.
- acetyl phosphate(2-) + phosphate ⇌ diphosphate(3-) + acetate in the intracellular. diphosphate:acetate phosphotransferase (EC 2.7.2.12), encoded by Sez_0124.

Genes: Sez_1221, Sez_1222, Sez_1219, Sez_1220, Sez_1022, Sez_0882, Sez_1070, Sez_1399, Sez_1437, Sez_0043, Sez_0714, Sez_0992, Sez_0326, Sez_1808, Sez_0412, Sez_0416, Sez_0417, Sez_0124, Sez_1653

Subsystem: Pyruvate metabolism